One subsystem of AGORA 1.03 Citrobacter freundii UCI 31, a genome-scale metabolic model of Citrobacter freundii UCI 31: 9 reactions and 9 genes.

- Fe2+ + Protoporphyrin → 2 H+ + Protoheme in the cytosol. Ferrochelatase, Cytosol, encoded by g.212102.CDS.52.
- Farnesyl diphosphate + H2O + Protoheme → Heme O + Diphosphate in the cytosol. Heme O synthase (EC 2.5.1.-), encoded by g.212102.CDS.439.
- L-Glutamate 1-semialdehyde ⇌ 5-Amino-4-oxopentanoate in the cytosol. glutamate-1-semialdehyde aminotransferase (EC 5.4.3.8), encoded by g.212102.CDS.903.
- 2 5-Amino-4-oxopentanoate → 2 H2O + H+ + Porphobilinogen in the cytosol. Porphobilinogen Synthase (EC 4.2.1.24), encoded by g.212102.CDS.856.
- H2O + 4 Porphobilinogen → Hydroxymethylbilane + 4 Ammonium in the cytosol. Hydroxymethylbilane Synthase (EC 2.5.1.61, 4.3.1.8), encoded by g.212102.CDS.4728.
- Hydroxymethylbilane → H2O + Uroporphyrinogen III in the cytosol. Uroporphyrinogen-Iii Synthase (EC 4.2.1.75), encoded by g.212102.CDS.4346 or g.212102.CDS.152.
- 4 H+ + Uroporphyrinogen III → 4 CO2 + Coproporphyrinogen III in the cytosol. Uroporphyrinogen Decarboxylase (Uroporphyrinogen Iii) (EC 4.1.1.37), encoded by g.212102.CDS.4358.
- Coproporphyrinogen III + 2 H+ + O2 → 2 CO2 + 2 H2O + Protoporphyrinogen IX in the cytosol. Coproporphyrinogen Oxidase (O2 Required) (EC 1.3.3.3), encoded by g.212102.CDS.2706.
- UroporphyrinogenI + 4 H+ → 4 CO2 + Coproporphyrinogen I in the cytosol. uroporphyrinogen decarboxylase (uroporphyrinogen I), encoded by g.212102.CDS.4358.

Genes: g.212102.CDS.2706, g.212102.CDS.52, g.212102.CDS.903, g.212102.CDS.439, g.212102.CDS.4728, g.212102.CDS.856, g.212102.CDS.4346, g.212102.CDS.152, g.212102.CDS.4358

Subsystem: Heme synthesis